Model Exported from COBRA Toolbox (pwendering/COMMIT): Reactions with no subsystem (part 8 of 10)
Organism: an organism or community that the file does not name
2019 reactions and 1331 genes.

- H2O + Phosphoenolpyruvate → Pyruvate + Phosphate in the cytosol. MNXR102525_c, encoded by Soil531|Soil531.peg.4094.
- H+ + Phosphoenolpyruvate ⇌ 3-phosphonopyruvate in the cytosol. MNXR106631_c, encoded by Soil531|Soil531.peg.4808.
- H+ + 3-phosphonopyruvate → CO2 + Phosphonoacetaldehyde in the cytosol. MNXR108622_c, encoded by Soil531|Soil531.peg.3592.
- H2O + Phosphonoacetaldehyde → H+ + Acetaldehyde + Phosphate in the cytosol. MNXR102340_c, encoded by Soil531|Soil531.peg.2401 or Soil531|Soil531.peg.4386.
- Bicarbonate + Phosphoenolpyruvate → Oxaloacetate + Phosphate in the cytosol. MNXR116110_c, encoded by Soil531|Soil531.peg.4975.
- ATP + a nucleoside diphosphate ⇌ ADP + a nucleoside triphosphate in the cytosol. MNXR106478_c, encoded by Soil531|Soil531.peg.2932.
- a nucleoside triphosphate ⇌ Diphosphate + a ribonucleic acid in the cytosol. MNXR115852_c, encoded by Soil531|Soil531.peg.2396.
- Phosphate ⇌ a nucleoside diphosphate + a ribonucleic acid in the cytosol. MNXR124071_c, encoded by Soil531|Soil531.peg.2874.
- H2O + a nucleoside triphosphate → H+ + Phosphate + a nucleoside diphosphate in the cytosol. MNXR107440_c, encoded by Soil531|Soil531.peg.2593.
- H2O + a nucleoside triphosphate ⇌ H+ + Diphosphate + a nucleoside 5'-monophosphate in the cytosol. MNXR116099_c, encoded by Soil531|Soil531.peg.2317.
- Deoxycytidine + 2 a nucleoside triphosphate → H+ + DCMP + 2 a nucleoside diphosphate in the cytosol. MNXR107442_c, encoded by Soil531|Soil531.peg.5337.
- H2O + DCMP → Deoxycytidine + Phosphate in the cytosol. MNXR102033_c, encoded by Soil531|Soil531.peg.789.
- ATP + Deoxycytidine → H+ + DCMP + ADP in the cytosol. MNXR95433_c, encoded by Soil531|Soil531.peg.2672 or Soil531|Soil531.peg.5570.
- H+ + H2O + DCMP → Ammonium + DUMP in the cytosol. MNXR97185_c, encoded by Soil531|Soil531.peg.1429.
- DUMP + ATP → DUDP + ADP in the cytosol. MNXR105160_c, encoded by Soil531|Soil531.peg.598.
- DCMP + ATP → DCDP + ADP in the cytosol. MNXR97053_c, encoded by Soil531|Soil531.peg.2567.
- H+ + H2O + Deoxycytidine → Ammonium + Deoxyuridine in the cytosol. MNXR97207_c, encoded by Soil531|Soil531.peg.1655 or Soil531|Soil531.peg.4138 or Soil531|Soil531.peg.858.
- Deoxyuridine + Phosphate → Uracil + 2-deoxy-α-D-ribose 1-phosphate in the cytosol. MNXR97818_c, encoded by Soil531|Soil531.peg.690.
- 2 H2O + 2 a nucleoside triphosphate → 2 H+ + a nucleoside 5'-monophosphate + 2 Phosphate in the cytosol. MNXR118489_c, encoded by Soil531|Soil531.peg.4679.
- Methanol + NAD+ ⇌ H+ + NADH + Formaldehyde in the cytosol. MNXR95708_c, encoded by Soil531|Soil531.peg.4833.
- H+ + NADH + O2 + caffeine ⇌ H2O + Formaldehyde + paraxanthine + NAD+ in the cytosol. MNXR111537_c, encoded by Soil531|Soil531.peg.4125.
- H+ + NADH + O2 + paraxanthine ⇌ H2O + Formaldehyde + 7-methylxanthine + NAD+ in the cytosol. MNXR111540_c, encoded by Soil531|Soil531.peg.4125.
- H+ + NADH + theophylline + O2 ⇌ 1-methylxanthine + H2O + Formaldehyde + NAD+ in the cytosol. MNXR111558_c, encoded by Soil531|Soil531.peg.4125.
- H+ + theophylline + O2 + NADPH ⇌ 1-methylxanthine + H2O + NADP+ + Formaldehyde in the cytosol. MNXR111559_c, encoded by Soil531|Soil531.peg.598.
- H+ + O2 + paraxanthine + NAD(P)H → H2O + Formaldehyde + 7-methylxanthine + NAD(P)+ in the cytosol. MNXR116983_c, encoded by Soil531|Soil531.peg.2000 or Soil531|Soil531.peg.4125.
- 2 H2O + DUTP → 2 H+ + DUMP + 2 Phosphate in the cytosol. MNXR118562_c, encoded by Soil531|Soil531.peg.2932.
- (S)-Dihydroorotate + O2 → Hydrogen peroxide + Orotate in the cytosol. MNXR97426_c, encoded by Soil531|Soil531.peg.3111.
- (S)-Dihydroorotate + Menaquinone 8 → Menaquinol 8 + Orotate in the cytosol. MNXR97421_c, encoded by Soil531|Soil531.peg.252 or Soil531|Soil531.peg.4565 or Soil531|Soil531.peg.804 or Soil531|Soil531.peg.3700 or Soil531|Soil531.peg.1556 or Soil531|Soil531.peg.205 or Soil531|Soil531.peg.5452 or Soil531|Soil531.peg.82 or Soil531|Soil531.peg.4604 or Soil531|Soil531.peg.5156 or Soil531|Soil531.peg.1818 or Soil531|Soil531.peg.3593 or Soil531|Soil531.peg.3931 or Soil531|Soil531.peg.805 or Soil531|Soil531.peg.4951 or Soil531|Soil531.peg.2289.
- Ubiquinone-8 + (S)-Dihydroorotate → Ubiquinol-8 + Orotate in the cytosol. MNXR97418_c, encoded by Soil531|Soil531.peg.5791.
- (S)-Dihydroorotate + NAD+ → H+ + NADH + Orotate in the cytosol. MNXR97424_c, encoded by Soil531|Soil531.peg.2310.
- Carbamoyl phosphate + Ornithine → H+ + Phosphate + Citrulline in the cytosol. MNXR141874_c, encoded by (Soil531|Soil531.peg.4079 and Soil531|Soil531.peg.4326) or Soil531|Soil531.peg.4080 or Soil531|Soil531.peg.4078.
- ATP + carbamate ⇌ Carbamoyl phosphate + ADP in the cytosol. MNXR106966_c, encoded by Soil531|Soil531.peg.2491 or Soil531|Soil531.peg.2492.
- H2O + oxamate ⇌ 2 Ammonium + Oxalate in the cytosol. R11617_c, encoded by Soil531|Soil531.peg.5686 or Soil531|Soil531.peg.2798 or Soil531|Soil531.peg.432 or Soil531|Soil531.peg.2950 or Soil531|Soil531.peg.3504.
- H+ + NADPH + 1-hydroxy-2-methyl-2-(E)-butenyl 4-diphosphate → Dimethylallyl diphosphate + H2O + NADP+ in the cytosol. MNXR97525_c, encoded by Soil531|Soil531.peg.3991 or (Soil531|Soil531.peg.3864 and Soil531|Soil531.peg.193) or Soil531|Soil531.peg.5204 or Soil531|Soil531.peg.3990.
- H+ + NADPH + 1-hydroxy-2-methyl-2-(E)-butenyl 4-diphosphate → H2O + NADP+ + Isopentenyl diphosphate in the cytosol. MNXR100810_c, encoded by Soil531|Soil531.peg.596 or Soil531|Soil531.peg.5205 or Soil531|Soil531.peg.2413.
- FAD + Isovaleryl-CoA ⇌ FADH2 + Dimethylacryloyl CoA in the cytosol. MNXR95318_c, encoded by Soil531|Soil531.peg.4642 or Soil531|Soil531.peg.2506.
- ATP + Dimethylacryloyl CoA + Bicarbonate → H+ + ADP + Phosphate + 3 Methylglutaconyl CoA in the cytosol. MNXR101411_c, encoded by Soil531|Soil531.peg.314.
- HMG CoA ⇌ H2O + 3 Methylglutaconyl CoA in the cytosol. MNXR107307_c, encoded by Soil531|Soil531.peg.4808.
- H2O + O-Phospho-L-serine → L-Serine + Phosphate in the cytosol. MNXR103260_c, encoded by Soil531|Soil531.peg.2654 or Soil531|Soil531.peg.664.
- NADP+ + L-Serine ⇌ H+ + 2-Aminomalonate semialdehyde + NADPH in the cytosol. MNXR101242_c, encoded by Soil531|Soil531.peg.280.
- NADP+ + D-Serine ⇌ H+ + 2-Aminomalonate semialdehyde + NADPH in the cytosol. MNXR97797_c, encoded by Soil531|Soil531.peg.4871 or Soil531|Soil531.peg.5123 or Soil531|Soil531.peg.5902.
- L-Serine → Ammonium + Pyruvate in the cytosol. MNXR104339_c, encoded by Soil531|Soil531.peg.4871 or Soil531|Soil531.peg.5902.
- H+ + O2 + NADPH + L-Arginine → H2O + NADP+ + N omega Hydroxyarginine in the cytosol. MNXR138975_c, encoded by Soil531|Soil531.peg.2128.
- 4 O2 + 2 L-Arginine + 6 Flavodoxin (reduced) - obsolete → 2 H+ + 4 H2O + 2 L-Citrulline + 2 Nitric oxide + 6 Flavodoxin (oxidized) - obsolete in the cytosol. MNXR118174_c, encoded by Soil531|Soil531.peg.5177.
- H+ + Sulfur + NAD(P)H → NAD(P)+ + hydrogen sulfide in the cytosol. MNXR118754_c, encoded by Soil531|Soil531.peg.3447.
- H+ + O2 + caffeine + NAD(P)H → H2O + Formaldehyde + theobromine + NAD(P)+ in the cytosol. MNXR116981_c, encoded by Soil531|Soil531.peg.2208 or Soil531|Soil531.peg.2209.
- H+ + O2 + theobromine + NAD(P)H → H2O + Formaldehyde + 7-methylxanthine + NAD(P)+ in the cytosol. MNXR116982_c, encoded by Soil531|Soil531.peg.4125.
- 2 H+ + anthraniloyl-CoA + O2 + 2 NAD(P)H → 2-amino-5-oxocyclohex-1-enecarboxyl-CoA + H2O + 2 NAD(P)+ in the cytosol. MNXR115703_c, encoded by Soil531|Soil531.peg.4981.
- 2 H+ + 2 NADH + anthraniloyl-CoA + O2 ⇌ 2-amino-5-oxocyclohex-1-enecarboxyl-CoA + H2O + 2 NAD+ in the cytosol. MNXR108578_c, encoded by Soil531|Soil531.peg.2483 or Soil531|Soil531.peg.3599.
- 2 H+ + anthraniloyl-CoA + O2 + 2 NADPH ⇌ 2-amino-5-oxocyclohex-1-enecarboxyl-CoA + H2O + 2 NADP+ in the cytosol. MNXR108579_c, encoded by Soil531|Soil531.peg.835 or Soil531|Soil531.peg.3746.
- H+ + L-Aspartate 4-semialdehyde + NAD(P)H → L-Homoserine + NAD(P)+ in the cytosol. MNXR115966_c, encoded by Soil531|Soil531.peg.2577 or Soil531|Soil531.peg.3074 or Soil531|Soil531.peg.4403 or Soil531|Soil531.peg.5201 or Soil531|Soil531.peg.3004.
- L-Homoserine + NADP+ ⇌ H+ + L-Aspartate 4-semialdehyde + NADPH in the cytosol. MNXR100734_c, encoded by Soil531|Soil531.peg.4128 or Soil531|Soil531.peg.43.
- L-Homoserine + NAD+ ⇌ H+ + NADH + L-Aspartate 4-semialdehyde in the cytosol. MNXR100735_c, encoded by Soil531|Soil531.peg.2207.
- ATP + L-Homoserine → H+ + O-Phospho-L-homoserine + ADP in the cytosol. MNXR100737_c, encoded by Soil531|Soil531.peg.43.
- O-Phospho-L-homoserine + H2O → L-Threonine + Phosphate in the cytosol. MNXR104846_c, encoded by Soil531|Soil531.peg.4843.
- L-Threonine + NAD+ → H+ + NADH + L-2-Amino-3-oxobutanoate in the cytosol. MNXR103402_c, encoded by Soil531|Soil531.peg.2125.
- L-Threonine → Ammonium + 2-Oxobutanoate in the cytosol. MNXR104714_c, encoded by Soil531|Soil531.peg.3452 or Soil531|Soil531.peg.5366.
- Tabtoxin + H2O ⇌ L-Threonine + Tabtoxinine-beta-lactam in the cytosol. MNXR114203_c, encoded by Soil531|Soil531.peg.1957 or Soil531|Soil531.peg.144.
- L-Threonine + Tabtoxinine-beta-lactam + ATP ⇌ Tabtoxin + ADP + Phosphate in the cytosol. MNXR114204_c, encoded by Soil531|Soil531.peg.3208 or Soil531|Soil531.peg.17 or Soil531|Soil531.peg.4830 or Soil531|Soil531.peg.1341.
- H+ + O2 + caffeine + NAD(P)H → H2O + Formaldehyde + paraxanthine + NAD(P)+ in the cytosol. MNXR117909_c, encoded by Soil531|Soil531.peg.650.
- Shikimate + NAD+ ⇌ H+ + NADH + 3-Dehydroshikimate in the cytosol. MNXR110586_c, encoded by Soil531|Soil531.peg.846.
- 17beta-estradiol + NAD+ ⇌ H+ + NADH + estrone in the cytosol. MNXR100722_c, encoded by Soil531|Soil531.peg.5155 or Soil531|Soil531.peg.5157 or Soil531|Soil531.peg.3405 or Soil531|Soil531.peg.3931 or Soil531|Soil531.peg.5156 or Soil531|Soil531.peg.440.
- 17beta-estradiol + NADP+ ⇌ H+ + estrone + NADPH in the cytosol. MNXR100715_c, encoded by Soil531|Soil531.peg.1470.
- FAD + trans 4 Hydroxy L proline ⇌ 3 Hydroxy L 1 pyrroline 5 carboxylate + FADH2 in the cytosol. MNXR108080_c, encoded by Soil531|Soil531.peg.2653.
- 3 Hydroxy L 1 pyrroline 5 carboxylate + 2 H2O + NAD+ ⇌ H+ + NADH + erythro-4-hydroxy-L-glutamate in the cytosol. MNXR102616_c, encoded by Soil531|Soil531.peg.5788 or Soil531|Soil531.peg.5787.
- 3 Hydroxy L 1 pyrroline 5 carboxylate + 2 H2O + NADP+ ⇌ H+ + NADPH + erythro-4-hydroxy-L-glutamate in the cytosol. MNXR105368_c, encoded by Soil531|Soil531.peg.835 or Soil531|Soil531.peg.3746.
- NAD+ + 2 trans 4 Hydroxy L proline ⇌ H+ + NADH + 3 Hydroxy L 1 pyrroline 5 carboxylate in the cytosol. MNXR100698_c, encoded by Soil531|Soil531.peg.2482 or Soil531|Soil531.peg.359 or Soil531|Soil531.peg.74.
- NADP+ + 2 trans 4 Hydroxy L proline ⇌ H+ + 3 Hydroxy L 1 pyrroline 5 carboxylate + NADPH in the cytosol. MNXR100699_c, encoded by Soil531|Soil531.peg.207 or Soil531|Soil531.peg.1457.
- itaconate + Succinyl-CoA → itaconyl-CoA + Succinate in the cytosol. MNXR107488_c, encoded by Soil531|Soil531.peg.3476 or Soil531|Soil531.peg.4712 or Soil531|Soil531.peg.2659 or Soil531|Soil531.peg.4713 or Soil531|Soil531.peg.4824 or Soil531|Soil531.peg.5262.
- CoA + itaconate + ATP ⇌ itaconyl-CoA + ADP + Phosphate in the cytosol. MNXR100884_c, encoded by Soil531|Soil531.peg.2104.
- 2 H+ + Glutaryl-CoA + an oxidized electron-transfer flavoprotein → CO2 + Crotonoyl-CoA + a reduced electron-transfer flavoprotein in the cytosol. MNXR115932_c, encoded by Soil531|Soil531.peg.587.
- NAD+ + (1R,2S)-homoisocitrate → H+ + NADH + oxalo-glutarate in the cytosol. MNXR138517_c, encoded by Soil531|Soil531.peg.207 or Soil531|Soil531.peg.1457.
- oxalo-glutarate → CO2 + 2-oxoadipate in the cytosol. MNXR102234_c, encoded by Soil531|Soil531.peg.4712 or Soil531|Soil531.peg.2659 or Soil531|Soil531.peg.4713 or Soil531|Soil531.peg.4824 or Soil531|Soil531.peg.4128.
- H2O + DGTP → H+ + Diphosphate + DGMP in the cytosol. MNXR102049_c, encoded by Soil531|Soil531.peg.2767 or Soil531|Soil531.peg.5588.
- H2O + DGMP → Deoxyguanosine + Phosphate in the cytosol. MNXR102038_c, encoded by Soil531|Soil531.peg.789.
- ATP + Deoxyguanosine → H+ + DGMP + ADP in the cytosol. MNXR97323_c, encoded by Soil531|Soil531.peg.1452 or Soil531|Soil531.peg.2830 or Soil531|Soil531.peg.2986 or Soil531|Soil531.peg.4166 or Soil531|Soil531.peg.4246 or Soil531|Soil531.peg.4302 or Soil531|Soil531.peg.4389 or Soil531|Soil531.peg.4722 or Soil531|Soil531.peg.4778.
- H2O + DGTP ⇌ Inorganic triphosphate + Deoxyguanosine in the cytosol. MNXR102057_c, encoded by Soil531|Soil531.peg.4900 or Soil531|Soil531.peg.5760 or Soil531|Soil531.peg.3917 or Soil531|Soil531.peg.5813 or Soil531|Soil531.peg.3466 or Soil531|Soil531.peg.2541 or Soil531|Soil531.peg.414 or Soil531|Soil531.peg.4927.
- AMP + Inorganic triphosphate ⇌ Diphosphate + ADP in the cytosol. MNXR95451_c, encoded by Soil531|Soil531.peg.2823.
- H+ + Cobinamide + ATP ⇌ Inorganic triphosphate + Adenosyl cobinamide in the cytosol. MNXR96465_c, encoded by Soil531|Soil531.peg.688.
- H+ + ATP + Cob(I)alamin ⇌ Inorganic triphosphate + Adenosylcobalamin in the cytosol. MNXR126347_c, encoded by Soil531|Soil531.peg.688.
- ATP + cob(I)alamin-[corrinoid adenosyltranferase] ⇌ Inorganic triphosphate + adenosylcob(III)alamin-[corrinoid adenosyltranferase] in the cytosol. MNXR126347_c, encoded by Soil531|Soil531.peg.60.
- H2O + Inorganic triphosphate → Diphosphate + Phosphate in the cytosol. MNXR103069_c, encoded by Soil531|Soil531.peg.3215.
- ATP + Adenosyl cobinamide ⇌ H+ + ADP + Adenosyl cobinamide phosphate in the cytosol. MNXR95465_c, encoded by Soil531|Soil531.peg.4789 or Soil531|Soil531.peg.172 or Soil531|Soil531.peg.4014 or Soil531|Soil531.peg.3231 or Soil531|Soil531.peg.302 or Soil531|Soil531.peg.3021.
- GTP + Adenosyl cobinamide ⇌ H+ + GDP + Adenosyl cobinamide phosphate in the cytosol. MNXR110348_c, encoded by Soil531|Soil531.peg.3061.
- Adenosylcobyric acid + 1 Aminopropan 2 ol ⇌ H2O + Adenosyl cobinamide in the cytosol. MNXR138016_c, encoded by Soil531|Soil531.peg.4847 or Soil531|Soil531.peg.1092 or Soil531|Soil531.peg.1975 or Soil531|Soil531.peg.1394.
- ATP + Adenosylcobyric acid + 1 Aminopropan 2 ol ⇌ H+ + ADP + Phosphate + Adenosyl cobinamide in the cytosol. MNXR138015_c, encoded by Soil531|Soil531.peg.4565 or Soil531|Soil531.peg.252 or Soil531|Soil531.peg.804 or Soil531|Soil531.peg.205 or Soil531|Soil531.peg.3700 or Soil531|Soil531.peg.1556 or Soil531|Soil531.peg.5452 or Soil531|Soil531.peg.82 or Soil531|Soil531.peg.5156 or Soil531|Soil531.peg.4604 or Soil531|Soil531.peg.1818 or Soil531|Soil531.peg.3593 or Soil531|Soil531.peg.3931 or Soil531|Soil531.peg.805 or Soil531|Soil531.peg.4951 or Soil531|Soil531.peg.2289.
- H2O + Adenosyl cobinamide → (R)-1-aminopropan-2-ol + Adenosylcobyric acid in the cytosol. MNXR95464_c, encoded by Soil531|Soil531.peg.1586.
- (R)-1-aminopropan-2-ol + ATP + Adenosylcobyric acid → H+ + ADP + Phosphate + Adenosyl cobinamide in the cytosol. MNXR95438_c, encoded by Soil531|Soil531.peg.4549.
- 2 H2O + DGTP → 2 H+ + DGMP + 2 Phosphate in the cytosol. MNXR118565_c, encoded by Soil531|Soil531.peg.2932.
- H2O + DTTP → H+ + Diphosphate + DTMP in the cytosol. MNXR97809_c, encoded by Soil531|Soil531.peg.5588.
- 2 H2O + DTTP → 2 H+ + DTMP + 2 Phosphate in the cytosol. MNXR118563_c, encoded by Soil531|Soil531.peg.2932.
- 2 UDP-N-acetyl-D-glucosamine + di-trans,octa-cis-undecaprenyl phosphate → Undecaprenyl diphospho N acetyl glucosamine + UMP in the cytosol. MNXR112349_c, encoded by Soil531|Soil531.peg.1586.
- 2 UDP-N-acetyl-D-glucosamine ⇌ UDP-N-acetyl-α-D-mannosamine in the cytosol. MNXR141025_c, encoded by Soil531|Soil531.peg.712 or Soil531|Soil531.peg.3462.
- H2O + UDP-N-acetyl-α-D-mannosamine + 2 NAD+ → 3 H+ + 2 NADH + UDP N acetyl D mannosaminouronate in the cytosol. MNXR141026_c, encoded by Soil531|Soil531.peg.2344.
- CoA + ATP + Malonate ⇌ Diphosphate + AMP + Malonyl-CoA in the cytosol. R12300_c, encoded by Soil531|Soil531.peg.5804.
- H2O + O2 + L-Aspartate → Ammonium + Hydrogen peroxide + Oxaloacetate in the cytosol. MNXR96088_c, encoded by Soil531|Soil531.peg.2717.
- O2 + L-Aspartate → H+ + Hydrogen peroxide + Iminoaspartate in the cytosol. MNXR96094_c, encoded by Soil531|Soil531.peg.1161 or Soil531|Soil531.peg.316.
- L-Aspartate → Ammonium + Fumarate in the cytosol. MNXR96099_c, encoded by Soil531|Soil531.peg.4145.
- ATP + L-Aspartate → 4-Phospho-L-aspartate + ADP in the cytosol. MNXR96085_c, encoded by Soil531|Soil531.peg.1440.
- H+ + 4-Phospho-L-aspartate + NADPH → L-Aspartate 4-semialdehyde + NADP+ + Phosphate in the cytosol. MNXR96039_c, no gene assigned.
- L-Asparagine ⇌ H+ + L 3 Cyanoalanine + H2O in the cytosol. MNXR106897_c, encoded by Soil531|Soil531.peg.203.
- H+ + L 3 Cyanoalanine + 2 H2O → 2 Ammonium + L-Aspartate in the cytosol. MNXR106553_c, encoded by Soil531|Soil531.peg.3948.
- Prephenate + NAD+ → NADH + CO2 + 3-(4-Hydroxyphenyl)pyruvate in the cytosol. MNXR103121_c, encoded by Soil531|Soil531.peg.2720.
- H+ + Prephenate → CO2 + H2O + Phenylpyruvate in the cytosol. MNXR138717_c, encoded by Soil531|Soil531.peg.2043 or Soil531|Soil531.peg.3250 or Soil531|Soil531.peg.5695.
- NADP+ + Prephenate → CO2 + 3-(4-Hydroxyphenyl)pyruvate + NADPH in the cytosol. MNXR103122_c, encoded by Soil531|Soil531.peg.4617 or Soil531|Soil531.peg.4150 or Soil531|Soil531.peg.4354 or Soil531|Soil531.peg.1455.
- L-Proline + NAD+ ⇌ 2 H+ + NADH + 1-Pyrroline-5-carboxylate in the cytosol. MNXR102303_c, encoded by Soil531|Soil531.peg.4901 or Soil531|Soil531.peg.2920 or Soil531|Soil531.peg.588 or Soil531|Soil531.peg.5479.
- L-Proline + Ubiquinone → H+ + Ubiquinol + (S)-1-pyrroline-5-carboxylate in the cytosol. MNXR140949_c, encoded by Soil531|Soil531.peg.2689.
- 2 H2O + NAD+ + (S)-1-pyrroline-5-carboxylate → H+ + NADH + L-Glutamate in the cytosol. MNXR138985_c, encoded by Soil531|Soil531.peg.2482 or Soil531|Soil531.peg.2643 or Soil531|Soil531.peg.74 or Soil531|Soil531.peg.359.
- L-Proline + FAD ⇌ FADH2 + (S)-1-pyrroline-5-carboxylate in the cytosol. MNXR139796_c, encoded by Soil531|Soil531.peg.3236 or Soil531|Soil531.peg.3235.
- L-Proline + Peptidyl-carrier protein + ATP ⇌ Diphosphate + AMP + L-Prolyl-[pcp] in the cytosol. MNXR110502_c, encoded by Soil531|Soil531.peg.3236 or Soil531|Soil531.peg.2605 or Soil531|Soil531.peg.3235.
- Peptidyl-carrier protein + (L-Prolyl)adenylate ⇌ AMP + L-Prolyl-[pcp] in the cytosol. R12057_c, encoded by Soil531|Soil531.peg.1513.
- L-Proline + ATP ⇌ Diphosphate + (L-Prolyl)adenylate in the cytosol. R12056_c, encoded by Soil531|Soil531.peg.5686.
- CoA + H2O + NAD+ + (S)-methylmalonate-semialdehyde → H+ + NADH + Bicarbonate + Propanoyl-CoA in the cytosol. MNXR116785_c, encoded by Soil531|Soil531.peg.2490.
- 5-amino-1-(5-phospho-D-ribosyl)imidazole + ATP + Bicarbonate → H+ + 5-phosphoribosyl-5-carboxyaminoimidazole + ADP + Phosphate in the cytosol. MNXR95644_c, encoded by Soil531|Soil531.peg.1512.
- H2O + 2 ATP + L-Glutamine + Bicarbonate → 2 H+ + Carbamoyl phosphate + 2 ADP + L-Glutamate + Phosphate in the cytosol. MNXR96485_c, encoded by Soil531|Soil531.peg.5462 or Soil531|Soil531.peg.5884.
- CO2 + H2O ⇌ H+ + Bicarbonate in the cytosol. MNXR100482_c, encoded by Soil531|Soil531.peg.4161.
- ATP + Bicarbonate + Holo carboxylase ⇌ H+ + Carboxybiotin carboxyl carrier protein + ADP + Phosphate in the cytosol. MNXR96330_c, encoded by Soil531|Soil531.peg.5573 or Soil531|Soil531.peg.2903.
- ATP + Bicarbonate → H+ + ADP + Phosphate in the cytosol. MNXR115738_c, encoded by Soil531|Soil531.peg.594.
- ATP + Bicarbonate ⇌ Carboxyphosphate + ADP in the cytosol. MNXR114256_c, encoded by Soil531|Soil531.peg.2323 or Soil531|Soil531.peg.2321 or Soil531|Soil531.peg.3975 or Soil531|Soil531.peg.2322 or Soil531|Soil531.peg.3974.
- Carboxyphosphate + 2 Ammonium ⇌ carbamate + Phosphate in the cytosol. MNXR114257_c, encoded by Soil531|Soil531.peg.4142.
- H2O + NAD+ + (S)-methylmalonate-semialdehyde ⇌ H+ + NADH + methylmalonate in the cytosol. MNXR95762_c, encoded by Soil531|Soil531.peg.1975 or Soil531|Soil531.peg.4847 or Soil531|Soil531.peg.1394 or Soil531|Soil531.peg.1092.
- FADH2 + Menaquinone 8 → Menaquinol 8 + FAD in the cytosol. MNXR99213_c, encoded by Soil531|Soil531.peg.318.
- H+ + NADH + Menaquinone 8 → Menaquinol 8 + NAD+ in the cytosol. MNXR101863_c, encoded by Soil531|Soil531.peg.3456 or Soil531|Soil531.peg.3462 or Soil531|Soil531.peg.712.
- H+ + Menaquinone 8 + NADPH → Menaquinol 8 + NADP+ in the cytosol. MNXR101892_c, encoded by Soil531|Soil531.peg.1286 or Soil531|Soil531.peg.5415.
- H2O + 4-Aminobutanal + NADP+ → 2 H+ + 4-Aminobutanoate + NADPH in the cytosol. MNXR94991_c, encoded by Soil531|Soil531.peg.5686 or Soil531|Soil531.peg.532 or Soil531|Soil531.peg.2798 or Soil531|Soil531.peg.432 or Soil531|Soil531.peg.572 or Soil531|Soil531.peg.4995 or Soil531|Soil531.peg.3504.
- H2O + Guanosine → D-Ribose + Guanine in the cytosol. MNXR100392_c, encoded by Soil531|Soil531.peg.4927.
- H2O + CTP → H+ + Diphosphate + CMP in the cytosol. MNXR102053_c, encoded by Soil531|Soil531.peg.5588.
- CTP + Reduced thioredoxin → Oxidized thioredoxin + H2O + DCTP in the cytosol. MNXR104076_c, encoded by Soil531|Soil531.peg.2892 or Soil531|Soil531.peg.54.
- H2O + DCTP → H+ + Diphosphate + DCMP in the cytosol. MNXR97203_c, encoded by Soil531|Soil531.peg.3360 or Soil531|Soil531.peg.4097 or Soil531|Soil531.peg.5588.
- 2 H2O + DCTP → 2 H+ + DCMP + 2 Phosphate in the cytosol. MNXR118561_c, encoded by Soil531|Soil531.peg.2932.
- 2 H2O + CTP → 2 H+ + CMP + 2 Phosphate in the cytosol. MNXR117407_c, encoded by Soil531|Soil531.peg.2932.
- H+ + Malonyl-[acyl-carrier protein] → Acetyl-ACP + CO2 in the cytosol. MNXR101327_c, no gene assigned.
- H+ + Malonyl-[acyl-carrier protein] + a 2,3,4-saturated fatty acyl-[acp] → CO2 + Acyl carrier protein + a 3-oxoacyl-[acp] in the cytosol. MNXR115237_c, encoded by Soil531|Soil531.peg.1059 or Soil531|Soil531.peg.971.
- H+ + NADPH + a 3-oxoacyl-[acp] → NADP+ + (3R)-3-Hydroxyacyl-[acyl-carrier protein] in the cytosol. MNXR107713_c, encoded by Soil531|Soil531.peg.572 or Soil531|Soil531.peg.432 or Soil531|Soil531.peg.2798 or Soil531|Soil531.peg.193.
- (3R)-3-Hydroxyacyl-[acyl-carrier protein] → H2O + a trans-2-enoyl-[acyl-carrier protein] in the cytosol. MNXR113571_c, encoded by Soil531|Soil531.peg.789.
- H+ + NADH + a trans-2-enoyl-[acyl-carrier protein] → NAD+ + a 2,3,4-saturated fatty acyl-[acp] in the cytosol. MNXR115858_c, encoded by Soil531|Soil531.peg.572 or Soil531|Soil531.peg.432 or Soil531|Soil531.peg.1429 or Soil531|Soil531.peg.2798.
- H+ + NADPH + a trans-2-enoyl-[acyl-carrier protein] → NADP+ + a 2,3,4-saturated fatty acyl-[acp] in the cytosol. MNXR115859_c, encoded by Soil531|Soil531.peg.2796 or Soil531|Soil531.peg.435.
- H+ + Malonyl-[acyl-carrier protein] + Butyryl ACP → CO2 + 3-Oxohexanoyl-[acyl-carrier protein] + Acyl carrier protein in the cytosol. MNXR109245_c, encoded by Soil531|Soil531.peg.804 or Soil531|Soil531.peg.572 or Soil531|Soil531.peg.440 or Soil531|Soil531.peg.2798 or Soil531|Soil531.peg.2289 or Soil531|Soil531.peg.432.
- H+ + Malonyl-[acyl-carrier protein] + Octanoyl ACP → CO2 + 3-Oxodecanoyl-[acyl-carrier protein] + Acyl carrier protein in the cytosol. MNXR109251_c, encoded by Soil531|Soil531.peg.804 or Soil531|Soil531.peg.572 or Soil531|Soil531.peg.440 or Soil531|Soil531.peg.2798 or Soil531|Soil531.peg.2289 or Soil531|Soil531.peg.432.
- H+ + Decanoyl ACP + Malonyl-[acyl-carrier protein] → CO2 + 3-Oxododecanoyl-[acyl-carrier protein] + Acyl carrier protein in the cytosol. MNXR109254_c, encoded by Soil531|Soil531.peg.804 or Soil531|Soil531.peg.572 or Soil531|Soil531.peg.440 or Soil531|Soil531.peg.2798 or Soil531|Soil531.peg.2289 or Soil531|Soil531.peg.432.
- H+ + Malonyl-[acyl-carrier protein] + Myristoyl ACP → CO2 + 3-Oxohexadecanoyl-[acyl-carrier protein] + Acyl carrier protein in the cytosol. MNXR109257_c, encoded by Soil531|Soil531.peg.804 or Soil531|Soil531.peg.572 or Soil531|Soil531.peg.440 or Soil531|Soil531.peg.2798 or Soil531|Soil531.peg.2289 or Soil531|Soil531.peg.432.
- H+ + Palmitoyl-CoA (n-C16:0CoA) + an oxidized electron-transfer flavoprotein → Trans-Hexadec-2-enoyl-CoA + a reduced electron-transfer flavoprotein in the cytosol. MNXR120173_c, encoded by Soil531|Soil531.peg.1013 or Soil531|Soil531.peg.2605.
- 4 H+ + O2 + 4 Cytochrome c2 plus ⇌ 2 H2O + 4 Cytochrome c3 plus in the cytosol. MNXR138955_c, encoded by Soil531|Soil531.peg.4901 or Soil531|Soil531.peg.2920 or Soil531|Soil531.peg.5479 or Soil531|Soil531.peg.588.
- Ubiquinol + 2 Cytochromes-C-Oxidized ⇌ 2 H+ + Ubiquinone + 4 Cytochrome c2 plus in the cytosol. MNXR139901_c, encoded by Soil531|Soil531.peg.1429.
- 4 H+ + O2 + 8 Cytochrome c2 plus → 2 H2O + 4 Cytochromes-C-Oxidized in the cytosol. MNXR140037_c, encoded by Soil531|Soil531.peg.5259 or Soil531|Soil531.peg.3692 or Soil531|Soil531.peg.2509 or Soil531|Soil531.peg.4643.
- ADP + Reduced thioredoxin → Oxidized thioredoxin + H2O + DADP in the cytosol. MNXR104060_c, encoded by Soil531|Soil531.peg.2548 or Soil531|Soil531.peg.2892 or Soil531|Soil531.peg.2947 or Soil531|Soil531.peg.54 or Soil531|Soil531.peg.5619 or (Soil531|Soil531.peg.2947 and Soil531|Soil531.peg.2948).
- GDP + Reduced thioredoxin → Oxidized thioredoxin + H2O + DGDP in the cytosol. MNXR104062_c, encoded by Soil531|Soil531.peg.2548 or Soil531|Soil531.peg.2892 or Soil531|Soil531.peg.2947 or Soil531|Soil531.peg.54 or Soil531|Soil531.peg.5619 or (Soil531|Soil531.peg.2947 and Soil531|Soil531.peg.2948).
- UDP + Reduced thioredoxin → Oxidized thioredoxin + H2O + DUDP in the cytosol. MNXR104066_c, encoded by Soil531|Soil531.peg.372.
- ATP + Reduced thioredoxin → Oxidized thioredoxin + H2O + DATP in the cytosol. MNXR104070_c, encoded by Soil531|Soil531.peg.2892 or Soil531|Soil531.peg.54.
- GTP + Reduced thioredoxin → Oxidized thioredoxin + H2O + DGTP in the cytosol. MNXR104073_c, encoded by Soil531|Soil531.peg.2892 or Soil531|Soil531.peg.54.
- UTP + Reduced thioredoxin → Oxidized thioredoxin + H2O + DUTP in the cytosol. MNXR104079_c, no gene assigned.
- Hydrogen peroxide + Reduced thioredoxin → Oxidized thioredoxin + 2 H2O in the cytosol. MNXR104815_c, encoded by Soil531|Soil531.peg.1655 or Soil531|Soil531.peg.4138 or Soil531|Soil531.peg.858.
- Thiosulfate + O Acetyl L homoserine C6H11NO4 + Reduced thioredoxin → H+ + Sulfite + Homocysteine + Oxidized thioredoxin + Acetate in the cytosol. MNXR95622_c, encoded by Soil531|Soil531.peg.1429.
- Adenosine 5'-phosphosulfate + Reduced thioredoxin → H+ + Sulfite + AMP + Oxidized thioredoxin in the cytosol. MNXR95901_c, encoded by Soil531|Soil531.peg.1429.
- 3'-Phosphoadenylyl sulfate + Reduced thioredoxin → H+ + Sulfite + Oxidized thioredoxin + Adenosine 3',5'-bisphosphate in the cytosol. MNXR102376_c, encoded by Soil531|Soil531.peg.4128.
- Thiosulfate + Reduced thioredoxin → H+ + Sulfite + Oxidized thioredoxin + Hydrogen sulfide in the cytosol. MNXR123290_c, encoded by Soil531|Soil531.peg.2727.
- O-Acetyl-L-serine + 2 hydrogen selenide → H+ + Acetate + L-selenocysteine in the cytosol. MNXR95414_c, encoded by Soil531|Soil531.peg.5715.
- UTP + Flavodoxin (reduced) - obsolete → H2O + DUTP + Flavodoxin (oxidized) - obsolete in the cytosol. MNXR104080_c, no gene assigned.
- 2-C-methyl-D-erythritol 2,4-cyclodiphosphate + Flavodoxin (reduced) - obsolete → H+ + H2O + 1-hydroxy-2-methyl-2-(E)-butenyl 4-diphosphate + Flavodoxin (oxidized) - obsolete in the cytosol. MNXR114173_c, encoded by Soil531|Soil531.peg.2718 or Soil531|Soil531.peg.2683.
- Adenosine 5'-phosphosulfate + 2 Reduced glutathione → 2 H+ + 3 Sulfite + AMP + Oxidized glutathione in the cytosol. MNXR100441_c, encoded by Soil531|Soil531.peg.1741 or Soil531|Soil531.peg.4230.
- 2 Reduced glutathione + NAD+ ⇌ H+ + NADH + Oxidized glutathione in the cytosol. MNXR100097_c, encoded by Soil531|Soil531.peg.2396.
- UTP + H2O + ATP + L-Glutamine → 2 H+ + CTP + ADP + L-Glutamate + Phosphate in the cytosol. MNXR96945_c, no gene assigned.
- H2O + L-Glutamine → Ammonium + L-Glutamate in the cytosol. MNXR100030_c, encoded by Soil531|Soil531.peg.1807.
- S-Adenosyl-L-methionine + a [protein]-α-L-glutamate → a [protein]-L-glutamate-O5-methyl-ester + S-Adenosyl-L-homocysteine in the cytosol. MNXR115765_c, encoded by Soil531|Soil531.peg.244.
- a [protein]-L-glutamate-O5-methyl-ester + H2O → H+ + Methanol + a [protein]-α-L-glutamate in the cytosol. MNXR116048_c, encoded by Soil531|Soil531.peg.169.
- 2 S-Adenosyl-L-methionine + cobalt-sirohydrochlorin → H+ + S-Adenosyl-L-homocysteine + cobalt-factor III in the cytosol. MNXR109852_c, encoded by Soil531|Soil531.peg.5247.
- H+ + 3-Methyl-2-oxobutanoate → CO2 + isobutanal in the cytosol. MNXR94922_c, encoded by Soil531|Soil531.peg.3466.
- isobutanol + NAD+ ⇌ H+ + NADH + isobutanal in the cytosol. MNXR95718_c, encoded by Soil531|Soil531.peg.2961.
- H+ + isobutanal + NADPH → NADP+ + isobutanol in the cytosol. MNXR95719_c, encoded by Soil531|Soil531.peg.2463.
- L-Valine + H2O + NADP+ ⇌ H+ + 2 Ammonium + 3-Methyl-2-oxobutanoate + NADPH in the cytosol. MNXR106869_c, encoded by Soil531|Soil531.peg.720 or Soil531|Soil531.peg.5342 or Soil531|Soil531.peg.5340 or Soil531|Soil531.peg.721.
- 6-hydroxymethyl-dihydropterin pyrophosphate + 4-Aminobenzoate → Diphosphate + Dihydropteroate in the cytosol. MNXR138241_c, spontaneous (no gene).
- 6-hydroxymethyl-dihydropterin pyrophosphate + 4-Aminobenzoate → Diphosphate + 7,8-dihydropteroate in the cytosol. MNXR140085_c, encoded by Soil531|Soil531.peg.3730.
- 4-Aminobenzoate + 6-hydroxymethyl dihydropterin ⇌ H2O + 7,8-dihydropteroate in the cytosol. MNXR140386_c, encoded by Soil531|Soil531.peg.2759.
- Chorismate → Prephenate in the cytosol. MNXR96708_c, encoded by Soil531|Soil531.peg.2394.
- Chorismate → Isochorismate in the cytosol. MNXR100784_c, encoded by Soil531|Soil531.peg.2833.
- H2O + Isochorismate → 2,3-Dihydro-2,3-dihydroxybenzoate + Pyruvate in the cytosol. MNXR100785_c, encoded by Soil531|Soil531.peg.1876 or Soil531|Soil531.peg.4165.
- 2,3-Dihydro-2,3-dihydroxybenzoate + NAD+ → H+ + NADH + 2,3-Dihydroxybenzoate in the cytosol. MNXR97368_c, encoded by Soil531|Soil531.peg.4150 or Soil531|Soil531.peg.1455 or Soil531|Soil531.peg.4354.
- H+ + 2,3-Dihydroxybenzoate ⇌ CO2 + Catechol in the cytosol. MNXR106705_c, encoded by Soil531|Soil531.peg.4852 or Soil531|Soil531.peg.1784.
- Catechol + O2 → H+ + 2-Hydroxymuconate semialdehyde in the cytosol. MNXR96456_c, encoded by Soil531|Soil531.peg.1677.
- 2-Hydroxymuconate semialdehyde + H2O → 2 H+ + 2-Oxopent-4-enoate + Formate in the cytosol. MNXR125782_c, encoded by Soil531|Soil531.peg.1723.
- H2O + 2-Oxopent-4-enoate → 4-Hydroxy-2-oxopentanoate in the cytosol. MNXR126136_c, encoded by Soil531|Soil531.peg.1674.
- 4-Hydroxy-2-oxopentanoate → Pyruvate + Acetaldehyde in the cytosol. MNXR100679_c, encoded by Soil531|Soil531.peg.1672.
- H2O + Pyridoxamine 5'-phosphate → Pyridoxamine + Phosphate in the cytosol. MNXR100763_c, encoded by Soil531|Soil531.peg.2868 or Soil531|Soil531.peg.3434 or (Soil531|Soil531.peg.2683 and Soil531|Soil531.peg.3434) or (Soil531|Soil531.peg.2868 and Soil531|Soil531.peg.3434).
- ATP + Pyridoxamine → H+ + Pyridoxamine 5'-phosphate + ADP in the cytosol. MNXR103357_c, no gene assigned.
- H2O + Pyridoxamine 5'-phosphate + O2 → Ammonium + Pyridoxal 5'-phosphate + Hydrogen peroxide in the cytosol. MNXR103355_c, no gene assigned.
- H+ + ADP + deoxyribose 5 phosphate ⇌ Deoxyribose C5H10O4 + ATP in the cytosol. MNXR141961_c, encoded by Soil531|Soil531.peg.4549.
- Deoxyribose C5H10O4 + ATP → H+ + 2-Deoxy-D-ribose 5-phosphate + ADP in the cytosol. MNXR126494_c, encoded by Soil531|Soil531.peg.4235 and Soil531|Soil531.peg.4236 and Soil531|Soil531.peg.4237 and Soil531|Soil531.peg.4238.
- H2O + Bactoprenyl diphosphate → H+ + di-trans,octa-cis-undecaprenyl phosphate + Phosphate in the cytosol. MNXR109723_c, encoded by Soil531|Soil531.peg.144 or Soil531|Soil531.peg.1317 or Soil531|Soil531.peg.1957.
- UDP-N-acetylmuramoyl-L-alanyl-D-glutamyl-meso-2,6-diaminopimeloyl-D-alanyl-D-alanine + di-trans,octa-cis-undecaprenyl phosphate → Undecaprenyl-diphospho-N-acetylmuramoyl-L-alanyl-D-glutamyl-meso-2,6-diaminopimeloyl-D-alanyl-D-alanine + UMP in the cytosol. MNXR109725_c, encoded by Soil531|Soil531.peg.2189.
- UDP-N-acetylmuramoyl-L-alanyl-D-glutamyl-meso-2,6-diaminopimeloyl-D-alanyl-D-alanine + H2O → D-Alanine + UDP-N-acetylmuramoyl-L-alanyl-γ-D-glutamyl-meso-2,6-diaminopimeloyl-D-alanine in the cytosol. MNXR112343_c, encoded by Soil531|Soil531.peg.2572.
- H2O + UDP-N-acetylmuramoyl-L-alanyl-γ-D-glutamyl-meso-2,6-diaminopimeloyl-D-alanine → UDP-N-acetylmuramoyl-L-alanyl-D-gamma-glutamyl-meso-2,6-diaminopimelate + D-Alanine in the cytosol. MNXR123132_c, encoded by Soil531|Soil531.peg.798 or Soil531|Soil531.peg.4440.
- Dihydroneopterin → Glycolaldehyde + 6-hydroxymethyl dihydropterin in the cytosol. MNXR125603_c, encoded by Soil531|Soil531.peg.5788.
- ATP + 6-hydroxymethyl dihydropterin → H+ + 6-hydroxymethyl-dihydropterin pyrophosphate + AMP in the cytosol. MNXR100694_c, no gene assigned.
- H+ + Oxalyl-CoA → CO2 + Formyl-CoA in the cytosol. MNXR102239_c, encoded by Soil531|Soil531.peg.19 or Soil531|Soil531.peg.2760.
- NADP+ + Myristoyl ACP ⇌ H+ + Trans-Tetradec-2-enoyl-[acyl-carrier protein] + NADPH in the cytosol. MNXR109256_c, encoded by Soil531|Soil531.peg.193.
- H+ + NADH + Trans-Tetradec-2-enoyl-[acyl-carrier protein] → Myristoyl ACP + NAD+ in the cytosol. MNXR109255_c, encoded by Soil531|Soil531.peg.572 or Soil531|Soil531.peg.432 or Soil531|Soil531.peg.2798 or Soil531|Soil531.peg.532.
- Trans-Dec-2-enoyl-[acyl-carrier protein] ⇌ Cis-dec-3-enoyl-[acyl-carrier protein] (n-C10:1) in the cytosol. MNXR104659_c, encoded by Soil531|Soil531.peg.5272.
- 2 H+ + NADH + Trans-Dec-2-enoyl-[acyl-carrier protein] → Decanoyl ACP + NAD+ in the cytosol. MNXR109252_c, encoded by Soil531|Soil531.peg.3450.
- Decanoyl ACP + NADP+ ⇌ H+ + NADPH + a (2E)-dec-2-enoyl-[acp] in the cytosol. MNXR122849_c, encoded by Soil531|Soil531.peg.193.
- H+ + NADH + a (2E)-dec-2-enoyl-[acp] → Decanoyl ACP + NAD+ in the cytosol. MNXR122930_c, encoded by Soil531|Soil531.peg.1429.
- 2 H+ + Trans-Dec-2-enoyl-[acyl-carrier protein] + NADPH → Decanoyl ACP + NADP+ in the cytosol. MNXR109253_c, encoded by Soil531|Soil531.peg.3990 or Soil531|Soil531.peg.5204 or (Soil531|Soil531.peg.193 and Soil531|Soil531.peg.3864) or Soil531|Soil531.peg.3991.
- (R)-3-Hydroxydecanoyl-[acyl-carrier protein] → H2O + a (2E)-dec-2-enoyl-[acp] in the cytosol. MNXR122928_c, encoded by Soil531|Soil531.peg.1429.
- H+ + NADH + Trans-Oct-2-enoyl-[acyl-carrier protein] → NAD+ + Octanoyl ACP in the cytosol. MNXR109249_c, encoded by Soil531|Soil531.peg.4877 or Soil531|Soil531.peg.4885 or Soil531|Soil531.peg.1934 or Soil531|Soil531.peg.3805.
- H+ + Trans-Oct-2-enoyl-[acyl-carrier protein] + NADPH → NADP+ + Octanoyl ACP in the cytosol. MNXR109250_c, encoded by Soil531|Soil531.peg.5916.
- 2 H+ + But-2-enoyl-[acyl-carrier protein] + NADPH → Butyryl ACP + NADP+ in the cytosol. MNXR108884_c, encoded by Soil531|Soil531.peg.2833.
- Butyryl ACP + NADP+ ⇌ H+ + NADPH + a (2E)-but-2-enoyl-[acp] in the cytosol. MNXR122846_c, encoded by Soil531|Soil531.peg.193.
- H+ + NADH + a (2E)-but-2-enoyl-[acp] → Butyryl ACP + NAD+ in the cytosol. MNXR122929_c, encoded by Soil531|Soil531.peg.1429.
- 2 H+ + NADH + But-2-enoyl-[acyl-carrier protein] → Butyryl ACP + NAD+ in the cytosol. MNXR108883_c, encoded by (Soil531|Soil531.peg.4172 and Soil531|Soil531.peg.4173) or Soil531|Soil531.peg.4836 or (Soil531|Soil531.peg.1997 and Soil531|Soil531.peg.4174).
- (3S)-3-Hydroxyadipyl-CoA + NAD+ ⇌ H+ + NADH + 3-Oxoadipyl-CoA in the cytosol. MNXR100555_c, encoded by Soil531|Soil531.peg.2937 (can also be spontaneous).